One subsystem of 1307427.5 (emmamglass/PATHGENN), a genome-scale metabolic model of Fusobacterium vincentii ChDC F8: 8 reactions and 7 genes.
The model file names no subsystems; reactions are grouped by the subsystem or pathway that their identifiers have in BiGG, VMH, KEGG or MetaCyc, so a group may be only a fragment of its pathway.
The model names genes by KEGG entries, such as fnc:HMPREF0946_01975. These are probably homologs, not this organism's own genes.

1. CTP:D-Tagatose 6-phosphate 1-phosphotransferase, EC 2.7.1.11
   CTP + D-Tagatose 6-phosphate <-> D-Tagatose 1,6-biphosphate + H+ + CDP  (cytosol)
   Genes: fnc:HMPREF0946_01975

2. ITP:D-Tagatose 6-phosphate 1-phosphotransferase, EC 2.7.1.11
   ITP + D-Tagatose 6-phosphate <-> IDP + H+ + D-Tagatose 1,6-biphosphate  (cytosol)
   Genes: fnc:HMPREF0946_01975

3. UTP:D-Tagatose 6-phosphate 1-phosphotransferase, EC 2.7.1.11
   UTP + D-Tagatose 6-phosphate <-> UDP + H+ + D-Tagatose 1,6-biphosphate  (cytosol)
   Genes: fnc:HMPREF0946_01975

4. ATP:D-tagatose-6-phosphate 1-phosphotransferase, EC 2.7.1.11, 2.7.1.144, 2.7.1.56
   ATP + D-Tagatose 6-phosphate <-> ADP + H+ + D-Tagatose 1,6-biphosphate  (cytosol)
   Genes: fnc:HMPREF0946_01975

5. 4-epimerase, EC 5.1.3.2
   UDP-glucose <-> UDP-galactose  (cytosol)
   Genes: fnc:HMPREF0946_00865 or niw:Nisw_04345 or fnc:HMPREF0946_01849

6. UDPglucose:alpha-D-galactose-1-phosphate uridylyltransferase, EC 2.7.7.12
   UDP-glucose + D-Galactose 1-phosphate <-> UDP-galactose + Glucose-1-phosphate  (cytosol)
   Genes: fnc:HMPREF0946_01848

7. Protein-N(pai)-phosphohistidine:N-Acetyl-D-galactosamine N(pai)-phosphotransferase, EC 2.7.1.69
   N-Acetyl-beta-D-galactosamine + Protein N-pros-phosphohistidine <-> N-Acetyl-D-galactosamine 6-phosphate + Protein histidine  (cytosol)
   Genes: cbut:ATN24_03465

8. ATP:D-galactose 1-phosphotransferase, EC 2.7.1.6
   Galactose + ATP <-> ADP + H+ + D-Galactose 1-phosphate  (cytosol)
   Genes: fnc:HMPREF0946_01847

Subsystem: Galactose metabolism